Galactose metabolism in an organism or community that the file does not name
Subsystem of SRR9219867.asm1 (Gibbons-Lab/2021_microbiome_course_data), a genome-scale metabolic model of an organism or community that the file does not name. It holds 4 reactions and 3 genes.
The model file names no subsystems; reactions are grouped by the subsystem or pathway that their identifiers have in BiGG, VMH, KEGG or MetaCyc, so a group may be only a fragment of its pathway.

1. Galactose-6-phosphate isomerase (GAL6PI)
   D-Galactose 6-phosphate ⇌ D-Tagatose 6-phosphate  (cytosol)
   Genes: k141_44_110

2. CT6PT
   CTP + D-Tagatose 6-phosphate → CDP + H+ + D-Tagatose 1,6-biphosphate  (cytosol)
   Genes: k141_5_18

3. UT6PT
   D-Tagatose 6-phosphate + UTP → H+ + D-Tagatose 1,6-biphosphate + UDP  (cytosol)
   Genes: k141_5_18

4. Galactose 1 phosphate uridylyltransferase (GALT), EC 2.7.7.10, 2.7.7.64
   Alpha-D-Galactose 1-phosphate + H+ + UTP ⇌ Diphosphate + UDPgalactose  (cytosol)
   Genes: k141_203_124